One subsystem of modelPtHT (jdtibochab/sensitivityAnalysis), a genome-scale metabolic model of Phaeodactylum tricornutum CCAP 1055/1: 13 reactions and 11 genes.

reaction | equation | compartment | EC | gene rule | PMID
GTP cyclohydrolase II | 3 H2O + GTP → 2 H+ + Diphosphate + Formate + 2,5-Diamino-6-(ribosylamino)-4-(3H)-pyrimidinone 5'-phosphate | chloroplast | - | Phatr3_EG02381 | -
Diaminohydroxyphosphoribosylaminopyrimidine deaminase | H+ + H2O + 2,5-Diamino-6-(ribosylamino)-4-(3H)-pyrimidinone 5'-phosphate → Ammonium + 5-Amino-6-(5'-phosphoribosylamino)uracil | chloroplast | - | PHATRDRAFT_33427 | -
5-amino-6-(5-phosphoribitylamino)uracil:NADP+ 1'-oxidoreductase | H+ + NADPH + 5-Amino-6-(5'-phosphoribosylamino)uracil → NADP+ + 5-Amino-6-(5'-phosphoribitylamino)uracil | chloroplast | 1.1.1.193 | PHATRDRAFT_33427 | -
5-Amino-6-(1-D-ribitylamino)uracil synthase | H2O + 5-Amino-6-(5'-phosphoribitylamino)uracil → Phosphate + 4-(1-D-Ribitylamino)-5-aminouracil | chloroplast | 3.1.3.-, 3.1.3.104 | PHATRDRAFT_13261 | -
6,7-dimethyl-8-ribityllumazine synthase | 4-(1-D-Ribitylamino)-5-aminouracil + 3,4-dihydroxy-2-butanone 4-phosphate → 2 H2O + Phosphate + 6,7-Dimethyl-8-(1-D-ribityl)lumazine | chloroplast | - | PHATRDRAFT_7173 | -
Riboflavin synthase | 2 6,7-Dimethyl-8-(1-D-ribityl)lumazine → 4-(1-D-Ribitylamino)-5-aminouracil + Riboflavin | chloroplast | - | PHATRDRAFT_38165 | -
Riboflavin kinase | ATP + Riboflavin → H+ + ADP + FMN | chloroplast | 2.7.1.26 | PHATRDRAFT_12172 | -
FMN acid phosphatase | H2O + FMN → Phosphate + Riboflavin | chloroplast | - | PHATRDRAFT_12331 | -
FMN adenylyltransferase | H+ + ATP + FMN → Diphosphate + FAD | chloroplast | 2.7.7.2 | PHATRDRAFT_12894 | -
3,4-Dihydroxy-2-butanone-4-phosphate synthase | D-Ribulose 5-phosphate → H+ + Formate + 3,4-dihydroxy-2-butanone 4-phosphate | chloroplast | 4.1.99.12 | Phatr3_EG02381 | -
Riboflavin kinase | ATP + Riboflavin → H+ + ADP + FMN | cytosol | 2.7.1.26 | RFK | -
FAD reductase (NADPH) | H+ + NADPH + FAD → NADP+ + FADH2 | chloroplast | - | PHATRDRAFT_42659 | -
FAD diphosphatase | H2O + FAD → 2 H+ + AMP + FMN | chloroplast | 3.6.1.18, 3.6.1.9 | PHATRDRAFT_14808 | -

Genes: Phatr3_EG02381, PHATRDRAFT_33427, PHATRDRAFT_13261, PHATRDRAFT_7173, PHATRDRAFT_38165, PHATRDRAFT_12172, RFK, PHATRDRAFT_12331, PHATRDRAFT_12894, PHATRDRAFT_42659, PHATRDRAFT_14808

Subsystem: Cofactor biosynthesis: Riboflavin biosynthesis